Lysine biosynthesis - Paenibacillus sp. YPG26
KEGG pathway payg00300
Organism: Paenibacillus sp. YPG26 (Prokaryotes > Bacteria > Bacilli > Paenibacillus)
Genes are placed on KEGG's reference pathway by orthology. The organism may not use every step.
Only part of this genome's gene assignments is listed here.
Class: Metabolism > Amino acid metabolism

## Lysine biosynthesis, DAP aminotransferase pathway, aspartate => lysine (module M00527, complete in this genome)
(1) L-Aspartate => 4-Phospho-L-aspartate. Reaction R00480.
(2) 4-Phospho-L-aspartate => L-Aspartate 4-semialdehyde. Reaction R02291.
(3) L-Aspartate 4-semialdehyde => (2S,4S)-4-Hydroxy-2,3,4,5-tetrahydrodipicolinate. Reaction R10147.
(4) (2S,4S)-4-Hydroxy-2,3,4,5-tetrahydrodipicolinate => 2,3,4,5-Tetrahydrodipicolinate. 2,3,4,5-Tetrahydrodipicolinate + NAD+ + H2O <=> (2S,4S)-4-Hydroxy-2,3,4,5-tetrahydrodipicolinate + NADH + H+ (R04198, EC 1.17.1.8). Catalysed by 4-hydroxy-tetrahydrodipicolinate reductase: dapB (LDO05_08610). Alternatively: 2,3,4,5-Tetrahydrodipicolinate + NADP+ + H2O <=> (2S,4S)-4-Hydroxy-2,3,4,5-tetrahydrodipicolinate + NADPH + H+ (R04199, EC 1.17.1.8). Catalysed by 4-hydroxy-tetrahydrodipicolinate reductase: dapB.
(5) 2,3,4,5-Tetrahydrodipicolinate <=> LL-2,6-Diaminoheptanedioate. LL-2,6-Diaminoheptanedioate + 2-Oxoglutarate <=> 2,3,4,5-Tetrahydrodipicolinate + L-Glutamate + H2O (R07613, EC 2.6.1.83). Catalysed by LL-diaminopimelate aminotransferase: LDO05_07065.
(6) LL-2,6-Diaminoheptanedioate <=> meso-2,6-Diaminoheptanedioate (R02735, EC 5.1.1.7). Catalysed by diaminopimelate epimerase: dapF (LDO05_07530).
(7) meso-2,6-Diaminoheptanedioate => L-Lysine. meso-2,6-Diaminoheptanedioate <=> L-Lysine + CO2 (R00451, EC 4.1.1.20). Catalysed by diaminopimelate decarboxylase: lysA (LDO05_08205).

## Further reactions
UDP-N-acetylmuramoyl-L-alanyl-gamma-D-glutamyl-meso-2,6-diaminopimelate => UDP-N-acetylmuramoyl-L-alanyl-D-glutamyl-6-carboxy-L-lysyl-D-alanyl-D-alanine. ATP + UDP-N-acetylmuramoyl-L-alanyl-gamma-D-glutamyl-meso-2,6-diaminopimelate + D-Alanyl-D-alanine <=> ADP + Orthophosphate + UDP-N-acetylmuramoyl-L-alanyl-D-glutamyl-6-carboxy-L-lysyl-D-alanyl-D-alanine (R04617, EC 6.3.2.10). Catalysed by UDP-N-acetylmuramoyl-tripeptide--D-alanyl-D-alanine ligase: LDO05_06940.

## Modules complete in this genome
Lysine biosynthesis, DAP dehydrogenase pathway, aspartate => lysine (M00526)
Lysine biosynthesis, DAP aminotransferase pathway, aspartate => lysine (M00527)
